Fatty acid synthesis in Staphylococcus aureus subsp aureus Mu50 omega
Subsystem of AGORA2 Staphylococcus aureus subsp aureus Mu50 omega, a genome-scale metabolic model of Staphylococcus aureus subsp aureus Mu50 omega, version 2.01. It holds 124 reactions and 11 genes.

- 2-methylpropionyl-ACP,isobutyryl-ACP + H+ + Malonyl-[acyl-carrier protein] => 4-methyl-3-oxo-pentanoyl-ACP + acyl carrier protein + CO2 in the cytosol. 2-methylpropionyl-ACPmalonyl-[acyl-carrier-protein] C-acyltransferase (decarboxylating) (EC 2.3.1.41), encoded by C59_RS05255 and C59_RS05250.
- 4-methyl-3-oxo-pentanoyl-ACP + H+ + NADPH <=> 4-methyl-3-hydroxy-pentanoyl-ACP + NADP+ in the cytosol. 4-methyl-3-oxo-pentanoyl-ACPNADP+ oxidoreductase (EC 1.1.1.100), encoded by C59_RS06585.
- 3-methylbutanoyl-ACP,isovaleryl-ACP + H+ + Malonyl-[acyl-carrier protein] => 5-methyl-3-oxo-hexanoyl-ACP + acyl carrier protein + CO2 in the cytosol. 3-methylbutanoyl-ACPmalonyl-[acyl-carrier-protein] C-acyltransferase (decarboxylating) (EC 2.3.1.41), encoded by C59_RS05250 and C59_RS05255.
- 5-methyl-3-oxo-hexanoyl-ACP + H+ + NADPH <=> 5-methyl-3-hydroxy-hexanoyl-ACP + NADP+ in the cytosol. 5-methyl-3-oxo-hexanoyl-ACPNADP+ oxidoreductase (EC 1.1.1.100), encoded by C59_RS06585.
- 5-methyl-3-hydroxy-hexanoyl-ACP => 5-methyl-trans-hex-2-enoyl-ACP + H2O in the cytosol. 5-methyl-3-hydroxy-hexanoyl-ACP hydro-lyase (EC 4.2.1.59), no gene assigned.
- 5-methyl-trans-hex-2-enoyl-ACP + H+ + NADH => 5-methyl-hexanoyl-ACP + NAD+ in the cytosol. 5-methyl-trans-hex-2-enoyl-ACPNAD+ oxidoreductase (A-specific) (EC 1.3.1.9), encoded by C59_RS05385.
- 5-methyl-hexanoyl-ACP + H+ + Malonyl-[acyl-carrier protein] => 7-methyl-3-oxo-octanoyl-ACP + acyl carrier protein + CO2 in the cytosol. 5-methyl-hexanoyl-ACPmalonyl-[acyl-carrier-protein] C-acyltransferase (decarboxylating) (EC 2.3.1.41), encoded by C59_RS05250 and C59_RS05255.
- 7-methyl-3-oxo-octanoyl-ACP + H+ + NADPH <=> 7-methyl-3-hydroxy-octanoyl-ACP + NADP+ in the cytosol. 7-methyl-3-oxo-octanoyl-ACPNADP+ oxidoreductase (EC 1.1.1.100), encoded by C59_RS06585.
- 7-methyl-3-hydroxy-octanoyl-ACP => 7-methyl-trans-oct-2-enoyl-ACP + H2O in the cytosol. 7-methyl-3-hydroxy-octanoyl-ACP hydro-lyase (EC 4.2.1.59), no gene assigned.
- 7-methyl-trans-oct-2-enoyl-ACP + H+ + NADH => 7-methyl-octanoyl-ACP + NAD+ in the cytosol. 7-methyl-trans-oct-2-enoyl-ACPNAD+ oxidoreductase (A-specific) (EC 1.3.1.9), encoded by C59_RS05385.
- 7-methyl-octanoyl-ACP + H+ + Malonyl-[acyl-carrier protein] => 9-methyl-3-oxo-decanoyl-ACP + acyl carrier protein + CO2 in the cytosol. 7-methyl-octanoyl-ACPmalonyl-[acyl-carrier-protein] C-acyltransferase (decarboxylating) (EC 2.3.1.41), encoded by C59_RS05250 and C59_RS05255.
- 9-methyl-3-oxo-decanoyl-ACP + H+ + NADPH <=> 9-methyl-3-hydroxy-decanoyl-ACP + NADP+ in the cytosol. 9-methyl-3-oxo-decanoyl-ACPNADP+ oxidoreductase (EC 1.1.1.100), encoded by C59_RS06585.
- 9-methyl-3-hydroxy-decanoyl-ACP => 9-methyl-trans-dec-2-enoyl-ACP + H2O in the cytosol. 9-methyl-3-hydroxy-decanoyl-ACP hydro-lyase (EC 4.2.1.59), no gene assigned.
- 9-methyl-trans-dec-2-enoyl-ACP + H+ + NADH => 9-methyl-decanoyl-ACP + NAD+ in the cytosol. 9-methyl-trans-dec-2-enoyl-ACPNAD+ oxidoreductase (A-specific) (EC 1.3.1.9), encoded by C59_RS05385.
- 9-methyl-decanoyl-ACP + H+ + Malonyl-[acyl-carrier protein] => 11-methyl-3-oxo-dodecanoyl-ACP + acyl carrier protein + CO2 in the cytosol. 9-methyl-decanoyl-ACPmalonyl-[acyl-carrier-protein] C-acyltransferase (decarboxylating) (EC 2.3.1.41), encoded by C59_RS05255 and C59_RS05250.
- 11-methyl-3-oxo-dodecanoyl-ACP + H+ + NADPH <=> 11-methyl-3-hydroxy-dodecanoyl-ACP + NADP+ in the cytosol. 11-methyl-3-oxo-dodecanoyl-ACPNADP+ oxidoreductase (EC 1.1.1.100), encoded by C59_RS06585.
- 11-methyl-3-hydroxy-dodecanoyl-ACP => 11-methyl-trans-dodec-2-enoyl-ACP + H2O in the cytosol. 11-methyl-3-hydroxy-dodecanoyl-ACP hydro-lyase (EC 4.2.1.59), no gene assigned.
- 11-methyl-trans-dodec-2-enoyl-ACP + H+ + NADH => 11-methyl-dodecanoyl-ACP + NAD+ in the cytosol. 11-methyl-trans-dodec-2-enoyl-ACPNAD+ oxidoreductase (A-specific) (EC 1.3.1.9), encoded by C59_RS05385.
- 11-methyl-dodecanoyl-ACP + H+ + Malonyl-[acyl-carrier protein] => 13-methyl-3-oxo-tetra-decanoyl-ACP + acyl carrier protein + CO2 in the cytosol. 11-methyl-dodecanoyl-ACPmalonyl-[acyl-carrier-protein] C-acyltransferase (decarboxylating) (EC 2.3.1.41), encoded by C59_RS05255 and C59_RS05250.
- 13-methyl-3-oxo-tetra-decanoyl-ACP + H+ + NADPH <=> 13-methyl-3-hydroxy-tetra-decanoyl-ACP + NADP+ in the cytosol. 13-methyl-3-oxo-tetra-decanoyl-ACPNADP+ oxidoreductase (EC 1.1.1.100), encoded by C59_RS06585.
- 13-methyl-3-hydroxy-tetra-decanoyl-ACP => 13-methyl-trans-tetra-dec-2-enoyl-ACP + H2O in the cytosol. 13-methyl-3-hydroxy-tetra-decanoyl-ACP hydro-lyase (EC 4.2.1.59), no gene assigned.
- 13-methyl-trans-tetra-dec-2-enoyl-ACP + H+ + NADH => 13-methyl-tetra-decanoyl-ACP + NAD+ in the cytosol. 13-methyl-trans-tetra-dec-2-enoyl-ACPNAD+ oxidoreductase (A-specific) (EC 1.3.1.9), encoded by C59_RS05385.
- 13-methyl-tetra-decanoyl-ACP + H+ + Malonyl-[acyl-carrier protein] => 15-methyl-3-oxo-hexa-decanoyl-ACP + acyl carrier protein + CO2 in the cytosol. 13-methyl-tetra-decanoyl-ACPmalonyl-[acyl-carrier-protein] C-acyltransferase (decarboxylating) (EC 2.3.1.41), encoded by C59_RS05250 and C59_RS05255.
- 15-methyl-3-oxo-hexa-decanoyl-ACP + H+ + NADPH <=> 15-methyl-3-hydroxy-hexa-decanoyl-ACP + NADP+ in the cytosol. 15-methyl-3-oxo-hexa-decanoyl-ACPNADP+ oxidoreductase (EC 1.1.1.100), encoded by C59_RS06585.
- 15-methyl-3-hydroxy-hexa-decanoyl-ACP => 15-methyl-trans-hexa-dec-2-enoyl-ACP + H2O in the cytosol. 15-methyl-3-hydroxy-hexa-decanoyl-ACP hydro-lyase (EC 4.2.1.59), no gene assigned.
- 15-methyl-trans-hexa-dec-2-enoyl-ACP + H+ + NADH => 15-methyl-hexa-decanoyl-ACP + NAD+ in the cytosol. 15-methyl-trans-hexa-dec-2-enoyl-ACPNAD+ oxidoreductase (A-specific) (EC 1.3.1.9), encoded by C59_RS05385.
- 2-methylbutanoyl-ACP,2-methylbutyryl-ACP + H+ + Malonyl-[acyl-carrier protein] => 4-methyl-3-oxo-hexanoyl-ACP + acyl carrier protein + CO2 in the cytosol. 4-methyl-3-oxo-hexanoyl-ACPmalonyl-[acyl-carrier-protein] C-acyltransferase (decarboxylating) (EC 2.3.1.41), encoded by C59_RS05255 and C59_RS05250.
- 4-methyl-3-oxo-hexanoyl-ACP + H+ + NADPH <=> 4-methyl-3-hydroxy-hexanoyl-ACP + NADP+ in the cytosol. 4-methyl-3-oxo-hexanoyl-ACPNADP+ oxidoreductase (EC 1.1.1.100), encoded by C59_RS06585.
- 4-methyl-3-hydroxy-hexanoyl-ACP => 4-methyl-trans-hex-2-enoyl-ACP + H2O in the cytosol. 4-methyl-3-hydroxy-hexanoyl-ACP hydro-lyase (EC 4.2.1.59), no gene assigned.
- 4-methyl-trans-hex-2-enoyl-ACP + H+ + NADH => 4-methyl-hexanoyl-ACP + NAD+ in the cytosol. 4-methyl-trans-hex-2-enoyl-ACPNAD+ oxidoreductase (A-specific) (EC 1.3.1.9), encoded by C59_RS05385.
- 4-methyl-hexanoyl-ACP + H+ + Malonyl-[acyl-carrier protein] => 6-methyl-3-oxo-octanoyl-ACP + acyl carrier protein + CO2 in the cytosol. 4-methyl-hexanoyl-ACPmalonyl-[acyl-carrier-protein] C-acyltransferase (decarboxylating) (EC 2.3.1.41), encoded by C59_RS05250 and C59_RS05255.
- 6-methyl-3-oxo-octanoyl-ACP + H+ + NADPH <=> 6-methyl-3-hydroxy-octanoyl-ACP + NADP+ in the cytosol. 6-methyl-3-oxo-octanoyl-ACPNADP+ oxidoreductase (EC 1.1.1.100), encoded by C59_RS06585.
- 6-methyl-3-hydroxy-octanoyl-ACP => 6-methyl-trans-oct-2-enoyl-ACP + H2O in the cytosol. 6-methyl-3-hydroxy-octanoyl-ACP hydro-lyase (EC 4.2.1.59), no gene assigned.
- 6-methyl-trans-oct-2-enoyl-ACP + H+ + NADH => 6-methyl-octanoyl-ACP + NAD+ in the cytosol. 6-methyl-trans-oct-2-enoyl-ACPNAD+ oxidoreductase (A-specific) (EC 1.3.1.9), encoded by C59_RS05385.
- 6-methyl-octanoyl-ACP + H+ + Malonyl-[acyl-carrier protein] => 8-methyl-3-oxo-decanoyl-ACP + acyl carrier protein + CO2 in the cytosol. 6-methyl-octanoyl-ACPmalonyl-[acyl-carrier-protein] C-acyltransferase (decarboxylating) (EC 2.3.1.41), encoded by C59_RS05255 and C59_RS05250.
- 8-methyl-3-oxo-decanoyl-ACP + H+ + NADPH <=> 8-methyl-3-hydroxy-decanoyl-ACP + NADP+ in the cytosol. 8-methyl-3-oxo-decanoyl-ACPNADP+ oxidoreductase (EC 1.1.1.100), encoded by C59_RS06585.
- 8-methyl-3-hydroxy-decanoyl-ACP => 8-methyl-trans-dec-2-enoyl-ACP + H2O in the cytosol. 8-methyl-3-hydroxy-decanoyl-ACP hydro-lyase (EC 4.2.1.59), no gene assigned.
- 8-methyl-trans-dec-2-enoyl-ACP + H+ + NADH => 8-methyl-decanoyl-ACP + NAD+ in the cytosol. 8-methyl-trans-dec-2-enoyl-ACPNAD+ oxidoreductase (A-specific) (EC 1.3.1.9), encoded by C59_RS05385.
- 8-methyl-decanoyl-ACP + H+ + Malonyl-[acyl-carrier protein] => 10-methyl-3-oxo-dodecanoyl-ACP + acyl carrier protein + CO2 in the cytosol. 8-methyl-decanoyl-ACPmalonyl-[acyl-carrier-protein] C-acyltransferase (decarboxylating) (EC 2.3.1.41), encoded by C59_RS05255 and C59_RS05250.
- 10-methyl-3-oxo-dodecanoyl-ACP + H+ + NADPH <=> 10-methyl-3-hydroxy-dodecanoyl-ACP + NADP+ in the cytosol. 10-methyl-3-oxo-dodecanoyl-ACPNADP+ oxidoreductase (EC 1.1.1.100), encoded by C59_RS06585.
- 10-methyl-3-hydroxy-dodecanoyl-ACP => 10-methyl-trans-dodec-2-enoyl-ACP + H2O in the cytosol. 10-methyl-3-hydroxy-dodecanoyl-ACP hydro-lyase (EC 4.2.1.59), no gene assigned.
- 10-methyl-trans-dodec-2-enoyl-ACP + H+ + NADH => 10-methyl-dodecanoyl-ACP + NAD+ in the cytosol. 10-methyl-trans-dodec-2-enoyl-ACPNAD+ oxidoreductase (A-specific) (EC 1.3.1.9), encoded by C59_RS05385.
- 10-methyl-dodecanoyl-ACP + H+ + Malonyl-[acyl-carrier protein] => 12-methyl-3-oxo-tetra-decanoyl-ACP + acyl carrier protein + CO2 in the cytosol. 10-methyl-dodecanoyl-ACPmalonyl-[acyl-carrier-protein] C-acyltransferase (decarboxylating) (EC 2.3.1.41), encoded by C59_RS05250 and C59_RS05255.
- 12-methyl-3-oxo-tetra-decanoyl-ACP + H+ + NADPH <=> 12-methyl-3-hydroxy-tetra-decanoyl-ACP + NADP+ in the cytosol. 12-methyl-3-oxo-tetra-decanoyl-ACPNADP+ oxidoreductase (EC 1.1.1.100), encoded by C59_RS06585.
- 12-methyl-3-hydroxy-tetra-decanoyl-ACP => 12-methyl-trans-tetra-dec-2-enoyl-ACP + H2O in the cytosol. 12-methyl-3-hydroxy-tetra-decanoyl-ACP hydro-lyase (EC 4.2.1.59), no gene assigned.
- 12-methyl-trans-tetra-dec-2-enoyl-ACP + H+ + NADH => 12-methyl-tetra-decanoyl-ACP + NAD+ in the cytosol. 12-methyl-trans-tetra-dec-2-enoyl-ACPNAD+ oxidoreductase (A-specific) (EC 1.3.1.9), encoded by C59_RS05385.
- 12-methyl-tetra-decanoyl-ACP + H+ + Malonyl-[acyl-carrier protein] => 14-methyl-3-oxo-hexa-decanoyl-ACP + acyl carrier protein + CO2 in the cytosol. 12-methyl-tetra-decanoyl-ACPmalonyl-[acyl-carrier-protein] C-acyltransferase (decarboxylating) (EC 2.3.1.41), encoded by C59_RS05250 and C59_RS05255.
- 14-methyl-3-oxo-hexa-decanoyl-ACP + H+ + NADPH <=> 14-methyl-3-hydroxy-hexa-decanoyl-ACP + NADP+ in the cytosol. 14-methyl-3-oxo-hexa-decanoyl-ACPNADP+ oxidoreductase (EC 1.1.1.100), encoded by C59_RS06585.
- 14-methyl-3-hydroxy-hexa-decanoyl-ACP => 14-methyl-trans-hexa-dec-2-enoyl-ACP + H2O in the cytosol. 14-methyl-3-hydroxy-hexa-decanoyl-ACP hydro-lyase (EC 4.2.1.59), no gene assigned.
- 14-methyl-trans-hexa-dec-2-enoyl-ACP + H+ + NADH => 14-methyl-hexa-decanoyl-ACP + NAD+ in the cytosol. 14-methyl-trans-hexa-dec-2-enoyl-ACPNAD+ oxidoreductase (A-specific) (EC 1.3.1.9), encoded by C59_RS05385.
- H+ + NADH + trans-Oct-2-enoyl-CoA => NAD+ + Octanoyl-CoA (n-C8:0CoA) in the cytosol. acyl-CoA dehydrogenase (octanoyl-CoA), reversed (EC 1.3.8.7, 1.3.8.8), encoded by C59_RS12540 or C59_RS00890.
- trans-Dec-2-enoyl-CoA + H+ + NADH => Decanoyl-CoA (n-C10:0CoA) + NAD+ in the cytosol. acyl-CoA dehydrogenase (decanoyl-CoA), reversed (EC 1.3.8.7, 1.3.8.8), encoded by C59_RS12540 or C59_RS00890.
- trans-Dodec-2-enoyl-CoA + H+ + NADH => Dodecanoyl-CoA (n-C12:0CoA) + NAD+ in the cytosol. acyl-CoA dehydrogenase (dodecanoyl-CoA), reversed (EC 1.3.8.7, 1.3.8.8), encoded by C59_RS00890 or C59_RS12540.
- H+ + NADH + trans-Tetradec-2-enoyl-CoA => NAD+ + Tetradecanoyl-CoA (n-C14:0CoA) in the cytosol. acyl-CoA dehydrogenase (tetradecanoyl-CoA), reversed (EC 1.3.8.7, 1.3.8.8), encoded by C59_RS00890 or C59_RS12540.
- H+ + trans-Hexadec-2-enoyl-CoA + NADH => NAD+ + Palmitoyl-CoA (n-C16:0CoA) in the cytosol. acyl-CoA dehydrogenase (hexadecanoyl-CoA), irreversible (EC 1.3.8.7, 1.3.8.8), encoded by C59_RS12540 or C59_RS00890.
- 10-methyl-trans-undec-2-enoyl-ACP + H+ + NADH => 10-methyl-undecanoyl-ACP + NAD+ in the cytosol. 10-methyl-trans-undec-2-enoyl-ACPNAD+ oxidoreductase (A-specific) (EC 1.3.1.9), encoded by C59_RS05385.
- 10-methyl-undecanoyl-ACP + H+ + Malonyl-[acyl-carrier protein] => 12-methyl-3-oxo-tridecanoyl-ACP + acyl carrier protein + CO2 in the cytosol. 10-methyl-undecanoyl-ACPmalonyl-[acyl-carrier-protein] C-acyltransferase (decarboxylating) (EC 2.3.1.41), encoded by C59_RS05255 and C59_RS05250.
- 12-methyl-3-oxo-tridecanoyl-ACP + H+ + NADPH <=> 12-methyl-3-hydroxy-tridecanoyl-ACP + NADP+ in the cytosol. 12-methyl-3-oxo-tridecanoyl-ACPNADP+ oxidoreductase (EC 1.1.1.100), encoded by C59_RS06585.
- 12-methyl-trans-tridec-2-enoyl-ACP + H+ + NADH => 12-methyl-tridecanoyl-ACP + NAD+ in the cytosol. 12-methyl-trans-tridec-2-enoyl-ACPNAD+ oxidoreductase (A-specific) (EC 1.3.1.9), encoded by C59_RS05385.
- 12-methyl-tridecanoyl-ACP + H+ + Malonyl-[acyl-carrier protein] => 14-methyl-3-oxo-pentadecanoyl-ACP + acyl carrier protein + CO2 in the cytosol. 12-methyl-tridecanoyl-ACPmalonyl-[acyl-carrier-protein] C-acyltransferase (decarboxylating) (EC 2.3.1.41), encoded by C59_RS05250 and C59_RS05255.
- 14-methyl-3-oxo-pentadecanoyl-ACP + H+ + NADPH <=> 14-methyl-3-hydroxy-pentadecanoyl-ACP + NADP+ in the cytosol. 14-methyl-3-oxo-pentadecanoyl-ACPNADP+ oxidoreductase (EC 1.1.1.100), encoded by C59_RS06585.
- 14-methyl-trans-pentadec-2-enoyl-ACP + H+ + NADH => 14-methyl-pentadecanoyl-ACP + NAD+ in the cytosol. 14-methyl-trans-pentadec-2-enoyl-ACPNAD+ oxidoreductase (A-specific) (EC 1.3.1.9), encoded by C59_RS05385.
- 4-methyl-trans-pent-2-enoyl-ACP + H+ + NADH => 4-methyl-pentanoyl-ACP + NAD+ in the cytosol. 4-methyl-trans-pent-2-enoyl-ACPNAD+ oxidoreductase (A-specific) (EC 1.3.1.9), encoded by C59_RS05385.
- 4-methyl-pentanoyl-ACP + H+ + Malonyl-[acyl-carrier protein] => 6-methyl-3-oxo-heptanoyl-ACP + acyl carrier protein + CO2 in the cytosol. 4-methyl-pentanoyl-ACPmalonyl-[acyl-carrier-protein] C-acyltransferase (decarboxylating) (EC 2.3.1.41), encoded by C59_RS05250 and C59_RS05255.
- 6-methyl-3-oxo-heptanoyl-ACP + H+ + NADPH <=> 6-methyl-3-hydroxy-heptanoyl-ACP + NADP+ in the cytosol. 6-methyl-3-oxo-heptanoyl-ACPNADP+ oxidoreductase (EC 1.1.1.100), encoded by C59_RS06585.
- 6-methyl-trans-hept-2-enoyl-ACP + H+ + NADH => 6-methyl-heptanoyl-ACP + NAD+ in the cytosol. 6-methyl-trans-hept-2-enoyl-ACPNAD+ oxidoreductase (A-specific) (EC 1.3.1.9), encoded by C59_RS05385.
- 6-methyl-heptanoyl-ACP + H+ + Malonyl-[acyl-carrier protein] => 8-methyl-3-oxo-nonanoyl-ACP + acyl carrier protein + CO2 in the cytosol. 6-methyl-heptanoyl-ACPmalonyl-[acyl-carrier-protein] C-acyltransferase (decarboxylating) (EC 2.3.1.41), encoded by C59_RS05255 and C59_RS05250.
- 8-methyl-3-oxo-nonanoyl-ACP + H+ + NADPH <=> 8-methyl-3-hydroxy-nonanoyl-ACP + NADP+ in the cytosol. 8-methyl-3-oxo-nonanoyl-ACPNADP+ oxidoreductase (EC 1.1.1.100), encoded by C59_RS06585.
- 8-methyl-trans-non-2-enoyl-ACP + H+ + NADH => 8-methyl-nonanoyl-ACP + NAD+ in the cytosol. 8-methyl-trans-non-2-enoyl-ACPNAD+ oxidoreductase (A-specific) (EC 1.3.1.9), encoded by C59_RS05385.
- 8-methyl-nonanoyl-ACP + H+ + Malonyl-[acyl-carrier protein] => 10-methyl-3-oxo-undecanoyl-ACP + acyl carrier protein + CO2 in the cytosol. 8-methyl-nonanoyl-ACPmalonyl-[acyl-carrier-protein] C-acyltransferase (decarboxylating) (EC 2.3.1.41), encoded by C59_RS05250 and C59_RS05255.
- 10-methyl-3-oxo-undecanoyl-ACP + H+ + NADPH <=> 10-methyl-3-hydroxy-undecanoyl-ACP + NADP+ in the cytosol. 10-methyl-3-oxo-undecanoyl-ACPNADP+ oxidoreductase (EC 1.1.1.100), encoded by C59_RS06585.
- 2-methylcrotonoyl-CoA(4-) + H2O <=> (2S,3S)-3-hydroxy-2-methylbutanoyl-CoA(4-) in the cytosol. 2-Methylprop-2-enoyl-CoA (2-Methylbut-2-enoyl-CoA) (EC 4.2.1.17), encoded by C59_RS01195.
- (2S,3S)-3-hydroxy-2-methylbutanoyl-CoA(4-) + NAD+ <=> 2-methylacetoacetyl-CoA(4-) + H+ + NADH in the cytosol. 3-hydroxyacyl-CoA dehydrogenase (2-Methylacetoacetyl-CoA) (EC 1.1.1.35), encoded by (C59_RS12865 or C59_RS01195) and C59_RS01195.
- ATP + CoA + tetradecanoate (n-C14:0) => AMP + Diphosphate + Tetradecanoyl-CoA (n-C14:0CoA) in the cytosol. Fatty-Acid- Coenzyme A Ligase (Tetradecanoate) (EC 6.2.1.3), encoded by C59_RS01205 or C59_RS03090 or C59_RS00910.
- ATP + CoA + Hexadecanoate (n-C16:0) => AMP + Palmitoyl-CoA (n-C16:0CoA) + Diphosphate in the cytosol. C160 Fatty Acid Activation (EC 6.2.1.3), encoded by C59_RS01205 or C59_RS03090 or C59_RS00910.
- ATP + CoA + Hexadecenoate (n-C16:1) <=> AMP + Hexadecenoyl-CoA (n-C16:1CoA) + Diphosphate in the cytosol. Fatty-Acid- Coenzyme A Ligase (Hexadecenoate), encoded by C59_RS01205 or C59_RS03090 or C59_RS00910.
- ATP + CoA + octadecanoate (n-C18:0) => AMP + Diphosphate + Stearoyl-CoA (n-C18:0CoA) in the cytosol. C180 Fatty Acid Activation (EC 6.2.1.3), encoded by C59_RS01205 or C59_RS00910 or C59_RS03090.
- ATP + CoA + octadecenoate (n-C18:1) => AMP + Octadecenoyl-CoA (n-C18:1CoA) + Diphosphate in the cytosol. C181 Fatty Acid Activation (EC 6.2.1.3), encoded by C59_RS01205 or C59_RS03090 or C59_RS00910.
- ATP + CoA + Fatty acid (Anteiso-C15:0) <=> fa4coa,Anteiso-C15:0 CoA Anteisopentadecanoyl-CoA + AMP + Diphosphate in the cytosol. fatty-acid--CoA ligase (ANTEISO15) (EC 6.2.1.3), encoded by C59_RS01205 or C59_RS03090 or C59_RS00910.
- ATP + CoA + Fatty acid (Anteiso-C17:0) <=> fa12coa,Anteiso-C17:0 CoA Anteisoheptadecanoyl-CoA + AMP + Diphosphate in the cytosol. fatty-acid--CoA ligase (ANTEISO17) (EC 6.2.1.3), encoded by C59_RS00910 or C59_RS03090 or C59_RS01205.
- ATP + CoA + Fatty acid (Iso-C14:0) <=> AMP + fa1coa,Iso-C14:0 CoA Isotetradecanoyl-CoA + Diphosphate in the cytosol. fatty-acid--CoA ligase (ISO14) (EC 6.2.1.3), encoded by C59_RS01205 or C59_RS03090 or C59_RS00910.
- ATP + CoA + Fatty acid (Iso-C15:0) <=> AMP + fa3coa,Iso-C15:0 CoA Isopentadecanoyl-CoA + Diphosphate in the cytosol. fatty-acid--CoA ligase (ISO15) (EC 6.2.1.3), encoded by C59_RS01205 or C59_RS03090 or C59_RS00910.
- ATP + CoA + Fatty acid (iso-C16:0) <=> AMP + fa6coa,Iso-C16:0 CoA Isohexadecanoyl-CoA + Diphosphate in the cytosol. fatty-acid--CoA ligase (ISO16) (EC 6.2.1.3), encoded by C59_RS01205 or C59_RS03090 or C59_RS00910.
- ATP + CoA + Fatty acid (Iso-C17:0) <=> AMP + fa11coa, Iso-C17:0 CoA Isoheptadecanoyl-CoA + Diphosphate in the cytosol. fatty-acid--CoA ligase (ISO17) (EC 6.2.1.3), encoded by C59_RS03090 or C59_RS00910 or C59_RS01205.
- Acetoacetyl-CoA + H+ + NADH <=> (S)-3-hydroxybutanoyl-CoA(4-) + NAD+ in the cytosol. 3-hydroxyacyl-CoA dehydrogenase (acetoacetyl-CoA) (EC 1.1.1.35), encoded by (C59_RS01195 or C59_RS12865) and C59_RS01195.
- 3-Oxohexanoyl-CoA + H+ + NADH <=> (S)-3-Hydroxyhexanoyl-CoA + NAD+ in the cytosol. 3-hydroxyacyl-CoA dehydrogenase (3-oxohexanoyl-CoA) (EC 1.1.1.35), encoded by C59_RS01195 and (C59_RS01195 or C59_RS12865).
- 3-Oxooctanoyl-CoA + H+ + NADH <=> (S)-3-Hydroxyoctanoyl-CoA + NAD+ in the cytosol. 3-hydroxyacyl-CoA dehydrogenase (3-oxooctanoyl-CoA) (EC 1.1.1.35), encoded by C59_RS01195 and (C59_RS12865 or C59_RS01195).
- 3-Oxodecanoyl-CoA + H+ + NADH <=> (S)-3-Hydroxydecanoyl-CoA + NAD+ in the cytosol. 3-hydroxyacyl-CoA dehydrogenase (3-oxodecanoyl-CoA) (EC 1.1.1.35), encoded by (C59_RS12865 or C59_RS01195) and C59_RS01195.
- 3-Oxododecanoyl-CoA + H+ + NADH <=> (S)-3-Hydroxydodecanoyl-CoA + NAD+ in the cytosol. 3-hydroxyacyl-CoA dehydrogenase (3-oxododecanoyl-CoA) (EC 1.1.1.35), encoded by C59_RS01195 and (C59_RS01195 or C59_RS12865).
- 3-Oxotetradecanoyl-CoA + H+ + NADH <=> (S)-3-Hydroxytetradecanoyl-CoA + NAD+ in the cytosol. 3-hydroxyacyl-CoA dehydrogenase (3-oxotetradecanoyl-CoA) (EC 1.1.1.35), encoded by (C59_RS01195 or C59_RS12865) and C59_RS01195.
- 3-oxopalmitoyl-CoA(4-) + H+ + NADH <=> (S)-3-Hydroxyhexadecanoyl-CoA + NAD+ in the cytosol. 3-hydroxyacyl-CoA dehydrogenase (3-oxohexadecanoyl-CoA) (EC 1.1.1.35), encoded by C59_RS01195 and (C59_RS12865 or C59_RS01195).
- (3S)-3-Hydroxyadipyl-CoA + NAD+ => H+ + NADH + 3-Oxoadipyl-CoA in the cytosol. 3-hydroxyadipyl-CoA dehydrogenase (NADH) (EC 1.1.1.35), encoded by C59_RS01195 and (C59_RS01195 or C59_RS12865).
- Acetyl-ACP + H+ + Malonyl-[acyl-carrier protein] => acyl carrier protein + Acetoacetyl-ACP + CO2 in the cytosol. beta-ketoacyl-ACP synthase (EC 2.3.1.41), encoded by C59_RS05250 and C59_RS05255.
- Acetoacetyl-ACP + H+ + NADPH <=> (3R)-3-Hydroxyacyl-[acyl-carrier protein] + NADP+ in the cytosol. 3-oxoacyl-[acyl-carrier-protein] reductase (n-C4:0) (EC 1.1.1.100), encoded by C59_RS06585.
- (3R)-3-Hydroxyacyl-[acyl-carrier protein] => But-2-enoyl-[acyl-carrier protein] + H2O in the cytosol. 3-hydroxyacyl-[acyl-carrier-protein] dehydratase (n-C4:0) (EC 4.2.1.59), no gene assigned.
- But-2-enoyl-[acyl-carrier protein] + H+ + NADH => Butyryl-ACP (n-C4:0ACP) + NAD+ in the cytosol. enoyl-[acyl-carrier-protein] reductase (NADH) (n-C4:0) (EC 1.3.1.9), encoded by C59_RS05385.
- Butyryl-ACP (n-C4:0ACP) + H+ + Malonyl-[acyl-carrier protein] => 3-Oxohexanoyl-[acyl-carrier protein] + acyl carrier protein + CO2 in the cytosol. 3-oxoacyl-[acyl-carrier-protein] synthase (n-C6:0) (EC 2.3.1.41), encoded by C59_RS05250 and C59_RS05255.
- 3-Oxohexanoyl-[acyl-carrier protein] + H+ + NADPH <=> (R)-3-Hydroxyhexanoyl-[acyl-carrier protein] + NADP+ in the cytosol. 3-oxoacyl-[acyl-carrier-protein] reductase (n-C6:0) (EC 1.1.1.100), encoded by C59_RS06585.
- (R)-3-Hydroxyhexanoyl-[acyl-carrier protein] => H2O + trans-Hex-2-enoyl-[acyl-carrier protein] in the cytosol. 3-hydroxyacyl-[acyl-carrier-protein] dehydratase (n-C6:0) (EC 4.2.1.59), no gene assigned.
- H+ + NADH + trans-Hex-2-enoyl-[acyl-carrier protein] => Hexanoyl-ACP (n-C6:0ACP) + NAD+ in the cytosol. enoyl-[acyl-carrier-protein] reductase (NADH) (n-C6:0) (EC 1.3.1.9), encoded by C59_RS05385.
- H+ + Hexanoyl-ACP (n-C6:0ACP) + Malonyl-[acyl-carrier protein] => 3-Oxooctanoyl-[acyl-carrier protein] + acyl carrier protein + CO2 in the cytosol. 3-oxoacyl-[acyl-carrier-protein] synthase (n-C8:0) (EC 2.3.1.41), encoded by C59_RS05255 and C59_RS05250.
- 3-Oxooctanoyl-[acyl-carrier protein] + H+ + NADPH <=> (R)-3-Hydroxyoctanoyl-[acyl-carrier protein] + NADP+ in the cytosol. 3-oxoacyl-[acyl-carrier-protein] reductase (n-C8:0) (EC 1.1.1.100), encoded by C59_RS06585.
- (R)-3-Hydroxyoctanoyl-[acyl-carrier protein] => H2O + trans-Oct-2-enoyl-[acyl-carrier protein] in the cytosol. 3-hydroxyacyl-[acyl-carrier-protein] dehydratase (n-C8:0) (EC 4.2.1.59), no gene assigned.
- H+ + NADH + trans-Oct-2-enoyl-[acyl-carrier protein] => NAD+ + Octanoyl-ACP (n-C8:0ACP) in the cytosol. enoyl-[acyl-carrier-protein] reductase (NADH) (n-C8:0) (EC 1.3.1.9), encoded by C59_RS05385.
- H+ + Malonyl-[acyl-carrier protein] + Octanoyl-ACP (n-C8:0ACP) => 3-Oxodecanoyl-[acyl-carrier protein] + acyl carrier protein + CO2 in the cytosol. 3-oxoacyl-[acyl-carrier-protein] synthase (n-C10:0) (EC 2.3.1.41), encoded by C59_RS05250 and C59_RS05255.
- 3-Oxodecanoyl-[acyl-carrier protein] + H+ + NADPH <=> (R)-3-Hydroxydecanoyl-[acyl-carrier protein] + NADP+ in the cytosol. 3-oxoacyl-[acyl-carrier-protein] reductase (n-C10:0) (EC 1.1.1.100), encoded by C59_RS06585.
- (R)-3-Hydroxydecanoyl-[acyl-carrier protein] => H2O + trans-Dec-2-enoyl-[acyl-carrier protein] in the cytosol. 3-hydroxyacyl-[acyl-carrier-protein] dehydratase (n-C10:0) (EC 4.2.1.59), no gene assigned.
- H+ + NADH + trans-Dec-2-enoyl-[acyl-carrier protein] => Decanoyl-ACP (n-C10:0ACP) + NAD+ in the cytosol. enoyl-[acyl-carrier-protein] reductase (NADH) (n-C10:0) (EC 1.3.1.9), encoded by C59_RS05385.
- Decanoyl-ACP (n-C10:0ACP) + H+ + Malonyl-[acyl-carrier protein] => 3-Oxododecanoyl-[acyl-carrier protein] + acyl carrier protein + CO2 in the cytosol. 3-oxoacyl-[acyl-carrier-protein] synthase (n-C12:0) (EC 2.3.1.41), encoded by C59_RS05250 and C59_RS05255.
- 3-Oxododecanoyl-[acyl-carrier protein] + H+ + NADPH <=> (R)-3-Hydroxydodecanoyl-[acyl-carrier protein] + NADP+ in the cytosol. 3-oxoacyl-[acyl-carrier-protein] reductase (n-C12:0) (EC 1.1.1.100), encoded by C59_RS06585.
- (R)-3-Hydroxydodecanoyl-[acyl-carrier protein] => H2O + trans-Dodec-2-enoyl-[acyl-carrier protein] in the cytosol. 3-hydroxyacyl-[acyl-carrier-protein] dehydratase (n-C12:0) (EC 4.2.1.59), no gene assigned.
- H+ + NADH + trans-Dodec-2-enoyl-[acyl-carrier protein] => Dodecanoyl-ACP (n-C12:0ACP) + NAD+ in the cytosol. enoyl-[acyl-carrier-protein] reductase (NADH) (n-C12:0) (EC 1.3.1.9), encoded by C59_RS05385.
- Dodecanoyl-ACP (n-C12:0ACP) + H+ + Malonyl-[acyl-carrier protein] => 3-Oxotetradecanoyl-[acyl-carrier protein] + acyl carrier protein + CO2 in the cytosol. 3-oxoacyl-[acyl-carrier-protein] synthase (n-C14:0) (EC 2.3.1.41), encoded by C59_RS05250 and C59_RS05255.
- 3-Oxotetradecanoyl-[acyl-carrier protein] + H+ + NADPH <=> (R)-3-Hydroxytetradecanoyl-[acyl-carrier protein] + NADP+ in the cytosol. 3-oxoacyl-[acyl-carrier-protein] reductase (n-C14:0) (EC 1.1.1.100), encoded by C59_RS06585.
- (R)-3-Hydroxytetradecanoyl-[acyl-carrier protein] => H2O + trans-Tetradec-2-enoyl-[acyl-carrier protein] in the cytosol. 3-hydroxyacyl-[acyl-carrier-protein] dehydratase (n-C14:0) (EC 4.2.1.59), no gene assigned.
- H+ + NADH + trans-Tetradec-2-enoyl-[acyl-carrier protein] => Myristoyl-ACP (n-C14:0ACP) + NAD+ in the cytosol. enoyl-[acyl-carrier-protein] reductase (NADH) (n-C14:0) (EC 1.3.1.9), encoded by C59_RS05385.
- H+ + Malonyl-[acyl-carrier protein] + Myristoyl-ACP (n-C14:0ACP) => 3-Oxohexadecanoyl-[acyl-carrier protein] + acyl carrier protein + CO2 in the cytosol. 3-oxoacyl-[acyl-carrier-protein] synthase (n-C16:0) (EC 2.3.1.41), encoded by C59_RS05255 and C59_RS05250.
- 3-Oxohexadecanoyl-[acyl-carrier protein] + H+ + NADPH <=> R-3-hydroxypalmitoyl-[acyl-carrier protein] + NADP+ in the cytosol. 3-oxoacyl-[acyl-carrier-protein] reductase (n-C16:0) (EC 1.1.1.100), encoded by C59_RS06585.
- R-3-hydroxypalmitoyl-[acyl-carrier protein] => H2O + trans-Hexadec-2-enoyl-[acyl-carrier protein] in the cytosol. 3-hydroxyacyl-[acyl-carrier-protein] dehydratase (n-C16:0) (EC 4.2.1.59), no gene assigned.
- H+ + NADH + trans-Hexadec-2-enoyl-[acyl-carrier protein] => NAD+ + Palmitoyl-ACP (n-C16:0ACP) in the cytosol. enoyl-[acyl-carrier-protein] reductase (NADH) (n-C16:0) (EC 1.3.1.9), encoded by C59_RS05385.
- H+ + Malonyl-[acyl-carrier protein] + Palmitoyl-ACP (n-C16:0ACP) => 3-Oxooctadecanoyl-[acyl-carrier protein] + acyl carrier protein + CO2 in the cytosol. 3-oxoacyl-[acyl-carrier-protein] synthase (n-C18:0) (EC 2.3.1.41), encoded by C59_RS05250 and C59_RS05255.
- 3-Oxooctadecanoyl-[acyl-carrier protein] + H+ + NADPH <=> (R)-3-Hydroxyoctadecanoyl-[acyl-carrier protein] + NADP+ in the cytosol. 3-oxoacyl-[acyl-carrier-protein] reductase (n-C18:0) (EC 1.1.1.100), encoded by C59_RS06585.
- (R)-3-Hydroxyoctadecanoyl-[acyl-carrier protein] => H2O + trans-octadec-2-enoyl-[acyl-carrier protein] in the cytosol. 3-hydroxyacyl-[acyl-carrier-protein] dehydratase (n-C18:0) (EC 4.2.1.59), no gene assigned.
- H+ + NADH + trans-octadec-2-enoyl-[acyl-carrier protein] => NAD+ + Octadecanoyl-ACP (n-C18:0ACP) in the cytosol. enoyl-[acyl-carrier-protein] reductase (NADH) (n-C18:0) (EC 1.3.1.9), encoded by C59_RS05385.

Genes: C59_RS06585, C59_RS05250, C59_RS05255, C59_RS12540, C59_RS00890, C59_RS05385, C59_RS01195, C59_RS01205, C59_RS03090, C59_RS00910, C59_RS12865